One subsystem of Path2Models BMID000000142151, a genome-scale metabolic model of Treponema pallidum subsp. pallidum (strain Chicago): 7 reactions and 4 genes.
The model assigns no subsystems; reactions are grouped by the KEGG pathway of their KEGG reaction, so a group may be only a fragment of its pathway. Arrows are two-way because the pipeline did not curate directions.

1. ATP:dephospho-CoA 3'-phosphotransferase, EC 2.7.1.24
   H(+) + CoA + ADP ⇌ ATP + 3'-dephospho-CoA(2-)  (intracellular)
   Genes: TPChic_0296
   KEGG R00130

2. ATP:pantetheine-4'-phosphate adenylyltransferase, EC 2.7.7.3
   H(+) + ATP + D-pantetheine 4'-phosphate ⇌ diphosphate(3-) + 3'-dephospho-CoA(2-)  (intracellular)
   Genes: TPChic_0283
   KEGG R03035

3. Dephospho-CoA nucleotidohydrolase, EC 3.6.1.9
   H2O + 3'-dephospho-CoA(2-) ⇌ 2 H(+) + AMP + D-pantetheine 4'-phosphate  (intracellular)
   Genes: TPChic_0283
   KEGG R03036

4. ATP:pantothenate 4'-phosphotransferase, EC 2.7.1.33, 2.7.1.34
   H(+) + D-pantetheine 4'-phosphate + ADP ⇌ pantetheine + ATP  (intracellular)
   Genes: TPChic_0431
   KEGG R02971

5. CoA:apo-[acyl-carrier-protein] pantetheinephosphotransferase, EC 2.7.8.-, 2.7.8.7
   CoA + apo-[acyl-carrier protein] ⇌ adenosine 3',5'-bisphosphate + holo-[acyl-carrier protein]  (intracellular)
   Genes: TPChic_0828
   KEGG R01625

6. ATP:pantothenate 4'-phosphotransferase, EC 2.7.1.33
   H(+) + N-[(R)-4-phosphonatopantothenoyl]-L-cysteinate + ADP ⇌ ATP + N-[(R)-pantothenoyl]-L-cysteinate  (intracellular)
   Genes: TPChic_0431
   KEGG R04391

7. ATP:pantothenate 4'-phosphotransferase, EC 2.7.1.33
   H(+) + (R)-4'-phosphopantothenate + ADP ⇌ ATP + (R)-pantothenate  (intracellular)
   Genes: TPChic_0431
   KEGG R03018

Subsystem: Pantothenate and CoA biosynthesis